P_copri_DSM18205 (cumbof/muODE): cis-genanyl-CoA degradation
Organism: an organism or community that the file does not name
7 reactions and 3 genes.

1. 3-hydroxy-3-(4-methylpent-3-en-1-yl)glutaryl-CoA acetate-lyase (7-methyl-3-oxooct-6-enoyl-CoA-forming), EC 4.1.3.4
   3-Hydroxy-3-(4-methylpent-3-en-1-yl)glutaryl-CoA ⇌ Acetate + 7-Methyl-3-oxo-6-octenoyl-CoA  (cytosol)

2. Acetate:CoA ligase (AMP-forming), EC 6.2.1.1
   ATP + CoA + Acetate → PPi + H+ + AMP + Acetyl-CoA  (cytosol)

3. 7-methyl-3-oxo-6-octenoyl-CoA:acetyl-CoA C-acyltransferase, EC 2.3.1.16, 2.3.1.9
   CoA + 7-Methyl-3-oxo-6-octenoyl-CoA ⇌ Acetyl-CoA + 5-Methylhex-4-enoyl-CoA  (cytosol)
   Genes: NZ_GG662010_1_112 or NZ_GG662010_1_115

4. 3-methylcrotonyl-CoA:acetyl-CoA C-acyltransferase, EC 2.3.1.16, 2.3.1.9
   CoA + 5-Methyl-3-oxo-4-hexenoyl-CoA ⇌ H+ + Acetyl-CoA + Dimethylacryloyl-CoA  (cytosol)
   Genes: NZ_GG662010_1_112 or NZ_GG662010_1_115

5. ATP:acetate adenylyltransferase, EC 6.2.1.1
   ATP + Acetate → PPi + Acetyl adenylate  (cytosol)

6. acetyl adenylate:CoA acetyltransferase, EC 6.2.1.1
   CoA + Acetyl adenylate → H+ + AMP + Acetyl-CoA  (cytosol)

7. 3-hydroxy-5-methylhex-4-enoyl-CoA hydro-lyase, EC 4.2.1.17
   H2O + (2E)-5-Methylhexa-2,4-dienoyl-CoA ⇌ 3-Hydroxy-5-methylhex-4-enoyl-CoA  (cytosol)
   Genes: NZ_GG662010_1_111

Genes: NZ_GG662010_1_112, NZ_GG662010_1_115, NZ_GG662010_1_111